SRR9219911.asm1 (Gibbons-Lab/2021_microbiome_course_data): Nitrogen metabolism
Organism: an organism or community that the file does not name
12 reactions and 14 genes.
The model file names no subsystems; reactions are grouped by the subsystem or pathway that their identifiers have in BiGG, VMH, KEGG or MetaCyc, so a group may be only a fragment of its pathway.

1. Agmatine deaminase, EC 3.5.3.12
   Agmatine + H2O → N-Carbamoylputrescine + Ammonium  (cytosol)
   Genes: k141_16_252

2. N-carbamoylputrescine amidohydrolase
   N-Carbamoylputrescine + 2 H2O + H+ → Bicarbonate + Ammonium + Putrescine  (cytosol)

3. Allantoinase, EC 3.5.2.5
   Allantoin + H2O → Allantoate + H+  (cytosol)
   Genes: k141_18_22

4. Allantoate amidinohydrolase
   Allantoate + H2O + 2 H+ → CO2 + Ammonium + S-ureidoglycine  (cytosol)
   Genes: k141_18_21

5. Ureidoglycine aminohydrolase
   H2O + S-ureidoglycine → Ammonium + (-)-Ureidoglycolate  (cytosol)
   Genes: k141_18_20

6. Ureidoglycolate hydrolase, EC 3.5.1.116, 3.5.3.19
   H2O + 2 H+ + (-)-Ureidoglycolate → CO2 + Glyoxylate + 2 Ammonium  (cytosol)
   Genes: k141_18_18

7. Carbamate kinase, EC 2.7.2.2
   ATP + CO2 + Ammonium ⇌ ADP + Carbamoyl phosphate + 2 H+  (cytosol)
   Genes: k141_16_253 or k141_16_61 or k141_35_298

8. Glutamate dehydrogenase (NAD), EC 1.4.1.2, 1.4.1.3, 1.4.1.4
   L-Glutamate + H2O + NAD+ ⇌ 2-Oxoglutarate + 2 H+ + NADH + Ammonia  (cytosol)
   Genes: k141_17_402

9. Carboxylic acid dissociation
   CO2 + H2O ⇌ Carbonic acid  (cytosol)
   Genes: k141_17_194

10. NADH:flavorubredoxin oxidoreductase, EC 1.7.1.14
   H+ + NADH + 2 Nitric oxide → H2O + Nitrous oxide + NAD+  (cytosol)
   Genes: k141_17_10 or k141_17_310

11. Nitrate reductase (NADH), EC 1.7.1.1, 1.7.1.2
   H+ + NADH + Nitrate → H2O + NAD+ + Nitrite  (cytosol)
   Genes: k141_21_307

12. Nitrite Reductase (NADPH), EC 1.7.1.4
   5 H+ + 3 NADPH + Nitrite → 2 H2O + 3 NADP+ + Ammonium  (cytosol)
   Genes: k141_17_310 or k141_21_135